Benzoate degradation - Paenibacillus sp. IHBB 10380
KEGG pathway pih00362
Organism: Paenibacillus sp. IHBB 10380 (Prokaryotes > Bacteria > Bacilli > Paenibacillus)
Projected from a reference pathway through KEGG orthologs, so not all of it need apply to this organism.
Class: Metabolism > Xenobiotics biodegradation and metabolism

Reactions
* Catechol => 2-Hydroxymuconate semialdehyde. Catechol + Oxygen <=> 2-Hydroxymuconate semialdehyde (R00816, EC 1.13.11.2). Catalysed by catechol 2,3-dioxygenase: UB51_25735.
* 4-Hydroxy-2-oxopentanoate => Acetaldehyde + Pyruvate. Acetaldehyde + Pyruvate <=> 4-Hydroxy-2-oxopentanoate (R00750, EC 4.1.3.39). Catalysed by 4-hydroxy 2-oxovalerate aldolase: UB51_15780.
* 3-Oxoadipyl-CoA => Succinyl-CoA + Acetyl-CoA. Succinyl-CoA + Acetyl-CoA <=> CoA + 3-Oxoadipyl-CoA (R00829, EC 2.3.1.16). Catalysed by acetyl-CoA acyltransferase: UB51_02985.
* 2-Carboxy-2,5-dihydro-5-oxofuran-2-acetate <=> 2-Oxo-2,3-dihydrofuran-5-acetate. 2-Carboxy-2,5-dihydro-5-oxofuran-2-acetate <=> 2-Oxo-2,3-dihydrofuran-5-acetate + CO2 (R03470, EC 4.1.1.44). Catalysed by 4-carboxymuconolactone decarboxylase: UB51_06135, UB51_02925.
* 3-Hydroxypimeloyl-CoA => 3-Oxopimeloyl-CoA. 3-Hydroxypimeloyl-CoA + NAD+ <=> 3-Oxopimeloyl-CoA + NADH + H+ (R05305, EC 1.1.1.35). Catalysed by 3-hydroxyacyl-CoA dehydrogenase: UB51_02980.
* 3-Oxopimeloyl-CoA => Glutaryl-CoA. 3-Oxopimeloyl-CoA + CoA <=> Glutaryl-CoA + Acetyl-CoA (R05586, EC 2.3.1.16). Catalysed by acetyl-CoA acyltransferase: UB51_02985.
* (S)-3-Hydroxybutanoyl-CoA => Acetoacetyl-CoA. (S)-3-Hydroxybutanoyl-CoA + NADP+ <=> Acetoacetyl-CoA + NADPH + H+ (R01976, EC 1.1.1.157). Catalysed by 3-hydroxybutyryl-CoA dehydrogenase: UB51_05715.
* Acetoacetyl-CoA => Acetyl-CoA. 2 Acetyl-CoA <=> CoA + Acetoacetyl-CoA (R00238, EC 2.3.1.16). Catalysed by acetyl-CoA acyltransferase: UB51_02985.
* 3-Sulfocatechol => 2-Hydroxymuconate. 3-Sulfocatechol + Oxygen + H2O <=> 2-Hydroxymuconate + Sulfite (R07795, EC 1.13.11.2). Catalysed by catechol 2,3-dioxygenase: UB51_25735.
